# D-Amino acid metabolism - Bacillus sp. OxB-1
KEGG pathway baco00470
Organism: Bacillus sp. OxB-1 (Prokaryotes > Bacteria > Bacilli > Bacillus)
Genes are placed on KEGG's reference pathway by orthology. The organism may not use every step.
Class: Metabolism > Metabolism of other amino acids

[Reactions]
D-Ornithine <=> 5-Amino-2-oxopentanoic acid. D-Ornithine + 2-Oxo acid <=> 5-Amino-2-oxopentanoic acid + D-Amino acid (R02459, EC 2.6.1.21). Catalysed by D-alanine transaminase: OXB_3331.
D-Arginine <=> 5-Guanidino-2-oxopentanoate. D-Arginine + 2-Oxo acid <=> 5-Guanidino-2-oxopentanoate + D-Amino acid (R02924, EC 2.6.1.21). Catalysed by D-alanine transaminase: OXB_3331.
L-Alanine <=> D-Alanine (R00401, EC 5.1.1.1). Catalysed by alanine racemase: OXB_0474.
D-Alanine <=> Pyruvate. D-Alanine + 2-Oxoglutarate <=> Pyruvate + D-Glutamate (R01148, EC 2.6.1.21). Catalysed by D-alanine transaminase: OXB_3331.
D-Alanine => D-Alanyl-D-alanine. ATP + 2 D-Alanine <=> ADP + Orthophosphate + D-Alanyl-D-alanine (R01150, EC 6.3.2.4). Catalysed by D-alanine-D-alanine ligase: OXB_0483.
D-Alanine <=> Pyruvate. D-Amino acid + Pyruvate <=> 2-Oxo acid + D-Alanine (R01344, EC 2.6.1.21). Catalysed by D-alanine transaminase: OXB_3331.
L-Aspartate <=> D-Aspartate (R00491, EC 5.1.1.13). Catalysed by aspartate racemase: OXB_0271.
D-Glutamine => D-Glutamate. D-Glutamine + H2O <=> D-Glutamate + Ammonia (R01579, EC 3.5.1.2). Catalysed by phosphoribosylformylglycinamidine synthase subunit PurQ / glutaminase: OXB_0347.
D-Glutamate => UDP-N-acetylmuramoyl-L-alanyl-D-glutamate. ATP + UDP-N-acetylmuramoyl-L-alanine + D-Glutamate <=> ADP + Orthophosphate + UDP-N-acetylmuramoyl-L-alanyl-D-glutamate (R02783, EC 6.3.2.9). Catalysed by UDP-N-acetylmuramoylalanine--D-glutamate ligase: OXB_1957.
N-Acetyl-D-glutamate <=> N-Acetyl-L-glutamate (R13097, EC 5.1.1.25). Catalysed by L-Ala-D/L-Glu epimerase / N-acetyl-D-glutamate racemase: OXB_0809, OXB_3487.
L-Glutamate <=> D-Glutamate (R00260, EC 5.1.1.3). Catalysed by glutamate racemase: OXB_3193.
D-Serine <=> Pyruvate. D-Serine <=> Pyruvate + Ammonia (R00221, EC 4.3.1.18). Catalysed by D-serine dehydratase: OXB_0776.
D-Phenylalanine <=> Phenylpyruvate. D-Phenylalanine + 2-Oxoglutarate <=> Phenylpyruvate + D-Glutamate (R01582, EC 2.6.1.21). Catalysed by D-alanine transaminase: OXB_3331.
meso-2,6-Diaminoheptanedioate => L-Lysine. meso-2,6-Diaminoheptanedioate <=> L-Lysine + CO2 (R00451, EC 4.1.1.20). Catalysed by diaminopimelate decarboxylase: OXB_2303.
D-Lysine => 6-Amino-2-oxohexanoate. D-Lysine + 2-Oxo acid <=> 6-Amino-2-oxohexanoate + D-Amino acid (R02851, EC 2.6.1.21). Catalysed by D-alanine transaminase: OXB_3331.

[Compounds on the reference map, across all species]
Pyruvate; L-Glutamate; 2-Oxoglutarate; Oxaloacetate; Glycine; L-Alanine; L-Lysine; L-Aspartate; L-Arginine; L-Glutamine; L-Serine; L-Methionine; L-Ornithine; L-Phenylalanine; Acetaldehyde; L-Cysteine; D-Alanine; Putrescine; L-Histidine; L-Proline; Phenylpyruvate; L-Threonine; D-Glutamate; D-Aspartate; 5-Aminopentanoate; 2,5-Dioxopentanoate; D-Ornithine; N-Acetyl-L-glutamate; LL-2,6-Diaminoheptanedioate; meso-2,6-Diaminoheptanedioate; UDP-N-acetylmuramoyl-L-alanyl-D-glutamate; D-Lysine; D-Serine; D-Proline; D-Arginine; D-Cysteine; D-Glutamine; D-Threonine; D-Methionine; D-Alanyl-D-alanine; 5-Amino-2-oxopentanoic acid; Hydroxyproline; 4-Methylthio-2-oxobutanoic acid; Bacitracin; Cadaverine; D-Lombricine; 5-Oxo-D-proline; D-Phenylalanine; N-Phospho-D-lombricine; 6-Amino-2-oxohexanoate; 2-Amino-4-oxopentanoic acid; cis-4-Hydroxy-D-proline; 1-Pyrroline-2-carboxylate; 5-Guanidino-2-oxopentanoate; 5-D-Glutamyl-D-glutamyl-peptide; (2R,4S)-2,4-Diaminopentanoate; O-D-Alanyl-poly(ribitol phosphate); 1-Pyrroline-4-hydroxy-2-carboxylate; D-Alanyl-alanyl-poly(glycerolphosphate); (2R,5S)-2,5-Diaminohexanoate; N-Acetyl-D-phenylalanine; 2-Amino-5-oxohexanoate; Linatine; 2-Oxo-4-hydroxy-5-aminovalerate; Pyrrole-2-carboxylate; D-Histidine; Staphylopine; (2S)-2-Amino-4-{[(1R)-1-carboxy-2-(1H-imidazol-4-yl)ethyl]amino}butanoate; N-Acetyl-D-glutamate

[Related pathways]
Glycolysis / Gluconeogenesis; Citrate cycle (TCA cycle); Alanine, aspartate and glutamate metabolism; Glycine, serine and threonine metabolism; Cysteine and methionine metabolism; Lysine biosynthesis; Lysine degradation; Arginine and proline metabolism; Histidine metabolism; Phenylalanine metabolism; Peptidoglycan biosynthesis; Pyruvate metabolism
